AGORA2 Streptococcus mutans NLML9: Vitamin B6 metabolism
Organism: Streptococcus mutans NLML9
8 reactions and 9 genes.

1. Erythrose 4-phosphate dehydrogenase (E4PD), EC 1.2.1.72
   D-Erythrose 4-phosphate + H2O + NAD+ <=> 4-Phospho-D-erythronate + 2 H+ + NADH  (cytosol)
   Genes: 857127.3.270.peg

2. Erythronate 4-phosphate (4per) dehydrogenase (PERD), EC 1.1.1.290
   4-Phospho-D-erythronate + NAD+ <=> H+ + NADH + 2-Oxo-3-hydroxy-4-phosphobutanoate  (cytosol)
   Genes: 857127.3.198_4.peg

3. O-Phospho-4-hydroxy-L-threonine:2-oxoglutarate aminotransferase (OHPBAT), EC 2.6.1.52
   L-glutamate + 2-Oxo-3-hydroxy-4-phosphobutanoate <=> 2-Oxoglutarate + O-Phospho-4-hydroxy-L-threonine  (cytosol)
   Genes: 857127.3.201.peg

4. 4-Hydroxy-L-threonine synthase (4HTHRS), EC 4.2.3.1
   H2O + O-Phospho-4-hydroxy-L-threonine => 4-Hydroxy-L-threonine + phosphate  (cytosol)
   Genes: SMU72_RS08445 or thrC

5. Pyridoxine biosynthesis glutamine amidotransferase (PLPS), EC 2.4.2.-
   Glyceraldehyde 3-phosphate + L-glutamine + D-ribulose 5-phosphate(2-) => L-glutamate + 3 H2O + H+ + phosphate + Pyridoxal 5-phosphate  (cytosol)

6. Pyridoxamine Kinase (PYDAMK), EC 2.7.1.35
   ATP + Pyridoxamine => ADP + H+ + Pyridoxamine 5-phosphate  (cytosol)
   Genes: SMU72_RS04880 or (WP_002262830.1 or SMU72_RS04925)

7. Pyridoxal Kinase (PYDXK), EC 2.7.1.35
   ATP + Pyridoxal => ADP + H+ + Pyridoxal 5-phosphate  (cytosol)
   Genes: 857127.3.980_11.peg

8. Pyridoxine Kinase (PYDXNK), EC 2.7.1.35
   ATP + Pyridoxine => ADP + H+ + Pyridoxine 5-phosphate  (cytosol)
   Genes: SMU72_RS04880 or (SMU72_RS04925 or WP_002262830.1)